# 2-Oxocarboxylic acid metabolism - Haemophilus influenzae F3047 (nontypeable)
KEGG pathway hil01210
Organism: Haemophilus influenzae F3047 (nontypeable) (Prokaryotes > Bacteria > other Gammaproteobacteria > Haemophilus)
Genes are placed on KEGG's reference pathway by orthology. The organism may not use every step.
Class: Pathway map

2-Oxocarboxylic acids, also called 2-oxo acids and alpha-keto acids, are the most elementary set of metabolites that includes pyruvate (2-oxopropanoate), 2-oxobutanoate, oxaloacetate (2-oxosuccinate) and 2-oxoglutarate. This diagram illustrates the architecture of chain extension and modification reaction modules for 2-oxocarboxylic acids. The chain extension module RM001 is a tricarboxylic pathway where acetyl-CoA derived carbon is used to extend the chain length by one. The chain modification modules RM002 (including RM032) and RM033, together with a reductive amination step (RC00006 or RC00036), generate basic and branched-chain amino acids, respectively. The modification module RM030 is used in the biosynthesis of glucosinolates, a class of plant secondary metabolites, for conversion to oxime followed by addition of thio-glucose moiety. Furthermore, the chain extension from 2-oxoadipate to 2-oxosuberate is followed by coenzyme B biosynthesis in methonogenic archaea.

Valine/isoleucine biosynthesis, pyruvate => valine / 2-oxobutanoate => isoleucine (module M00019, complete in this genome):
1) Pyruvate => (S)-2-Acetolactate. (S)-2-Acetolactate + CO2 <=> 2 Pyruvate (R00226, EC 2.2.1.6). Catalysed by acetolactate synthase I/II/III large subunit: HICON_00180; acetolactate synthase I/III small subunit: HICON_00170.
2) (S)-2-Acetolactate <=> 3-Hydroxy-3-methyl-2-oxobutanoic acid (R05071, EC 1.1.1.86). Catalysed by ketol-acid reductoisomerase: HICON_08060.
3) 3-Hydroxy-3-methyl-2-oxobutanoic acid => (R)-2,3-Dihydroxy-3-methylbutanoate. (R)-2,3-Dihydroxy-3-methylbutanoate + NADP+ <=> 3-Hydroxy-3-methyl-2-oxobutanoic acid + NADPH + H+ (R04440, EC 1.1.1.86). Catalysed by ketol-acid reductoisomerase: HICON_08060.
* Alternative to steps 2-3: (S)-2-Acetolactate => (R)-2,3-Dihydroxy-3-methylbutanoate. (R)-2,3-Dihydroxy-3-methylbutanoate + NADP+ <=> (S)-2-Acetolactate + NADPH + H+ (R04439, EC 1.1.1.86). Catalysed by ketol-acid reductoisomerase: HICON_08060.
4) (R)-2,3-Dihydroxy-3-methylbutanoate => 3-Methyl-2-oxobutanoic acid. (R)-2,3-Dihydroxy-3-methylbutanoate <=> 3-Methyl-2-oxobutanoic acid + H2O (R04441, EC 4.2.1.9). Catalysed by dihydroxy-acid dehydratase: HICON_06600.
5) 3-Methyl-2-oxobutanoic acid <=> L-Valine. L-Valine + 2-Oxoglutarate <=> 3-Methyl-2-oxobutanoic acid + L-Glutamate (R01214, EC 2.6.1.42). Catalysed by branched-chain amino acid aminotransferase: HICON_01040.
6) New starting compound: 2-Oxobutanoate => (S)-2-Aceto-2-hydroxybutanoate. Pyruvate + 2-Oxobutanoate <=> (S)-2-Aceto-2-hydroxybutanoate + CO2 (R08648, EC 2.2.1.6). Catalysed by acetolactate synthase I/II/III large subunit: HICON_00180; acetolactate synthase I/III small subunit: HICON_00170.
7) (S)-2-Aceto-2-hydroxybutanoate <=> (R)-3-Hydroxy-3-methyl-2-oxopentanoate (R05069, EC 1.1.1.86). Catalysed by ketol-acid reductoisomerase: HICON_08060.
8) (R)-3-Hydroxy-3-methyl-2-oxopentanoate => (R)-2,3-Dihydroxy-3-methylpentanoate. (R)-2,3-Dihydroxy-3-methylpentanoate + NADP+ <=> (R)-3-Hydroxy-3-methyl-2-oxopentanoate + NADPH + H+ (R05068, EC 1.1.1.86). Catalysed by ketol-acid reductoisomerase: HICON_08060.
9) (R)-2,3-Dihydroxy-3-methylpentanoate => (S)-3-Methyl-2-oxopentanoic acid. (R)-2,3-Dihydroxy-3-methylpentanoate <=> (S)-3-Methyl-2-oxopentanoic acid + H2O (R05070, EC 4.2.1.9). Catalysed by dihydroxy-acid dehydratase: HICON_06600.
10) (S)-3-Methyl-2-oxopentanoic acid <=> L-Isoleucine. L-Isoleucine + 2-Oxoglutarate <=> (S)-3-Methyl-2-oxopentanoic acid + L-Glutamate (R02199, EC 2.6.1.42). Catalysed by branched-chain amino acid aminotransferase: HICON_01040.

Leucine biosynthesis, 2-oxoisovalerate => 2-oxoisocaproate (module M00432, complete in this genome):
1) 3-Methyl-2-oxobutanoic acid + Acetyl-CoA => alpha-Isopropylmalate. alpha-Isopropylmalate + CoA <=> Acetyl-CoA + 3-Methyl-2-oxobutanoic acid + H2O (R01213, EC 2.3.3.13). Catalysed by 2-isopropylmalate synthase: HICON_04140.
2) alpha-Isopropylmalate => (2R,3S)-3-Isopropylmalate. alpha-Isopropylmalate <=> 2-Isopropylmaleate + H2O (R03968, EC 4.2.1.33). Catalysed by 3-isopropylmalate/(R)-2-methylmalate dehydratase large subunit: HICON_04120; 3-isopropylmalate/(R)-2-methylmalate dehydratase small subunit: HICON_04110. Then: (2R,3S)-3-Isopropylmalate <=> 2-Isopropylmaleate + H2O (R04001, EC 4.2.1.33). Catalysed by 3-isopropylmalate/(R)-2-methylmalate dehydratase large subunit: HICON_04120; 3-isopropylmalate/(R)-2-methylmalate dehydratase small subunit: HICON_04110.
3) (2R,3S)-3-Isopropylmalate => 4-Methyl-2-oxopentanoate. (2R,3S)-3-Isopropylmalate + NAD+ <=> (2S)-2-Isopropyl-3-oxosuccinate + NADH + H+ (R04426, EC 1.1.1.85). Catalysed by 3-isopropylmalate dehydrogenase: HICON_04130. Then: 4-Methyl-2-oxopentanoate + CO2 <=> (2S)-2-Isopropyl-3-oxosuccinate (R01652). Non-enzymatic.

Isoleucine biosynthesis, pyruvate => 2-oxobutanoate (module M00535, partly present):
1) Pyruvate => (R)-2-Methylmalate. Reaction R07399. No gene is listed for this step.
2) (R)-2-Methylmalate => 2-Methylmaleate. (R)-2-Methylmalate <=> 2-Methylmaleate + H2O (R03896, EC 4.2.1.35). Catalysed by 3-isopropylmalate/(R)-2-methylmalate dehydratase large subunit: HICON_04120; 3-isopropylmalate/(R)-2-methylmalate dehydratase small subunit: HICON_04110.
3) 2-Methylmaleate => D-erythro-3-Methylmalate. 2-Methylmaleate + H2O <=> D-erythro-3-Methylmalate (R03898, EC 4.2.1.35). Catalysed by 3-isopropylmalate/(R)-2-methylmalate dehydratase large subunit: HICON_04120; 3-isopropylmalate/(R)-2-methylmalate dehydratase small subunit: HICON_04110.
4) D-erythro-3-Methylmalate => 2-Oxobutanoate. 2-Oxobutanoate + CO2 + NADH + H+ <=> D-erythro-3-Methylmalate + NAD+ (R00994, EC 1.1.1.85). Catalysed by 3-isopropylmalate dehydrogenase: HICON_04130.

Further reactions:
* 4-Phospho-L-aspartate => L-Aspartate 4-semialdehyde. L-Aspartate 4-semialdehyde + Orthophosphate + NADP+ <=> 4-Phospho-L-aspartate + NADPH + H+ (R02291, EC 1.2.1.11). Catalysed by aspartate-semialdehyde dehydrogenase: HICON_07510.
* L-Aspartate 4-semialdehyde => L-2,4-Diaminobutanoate. L-Glutamate + L-Aspartate 4-semialdehyde <=> 2-Oxoglutarate + L-2,4-Diaminobutanoate (R06977, EC 2.6.1.76). Catalysed by diaminobutyrate-2-oxoglutarate transaminase: HICON_04500.
* 2-Oxoglutarate <=> L-Glutamate. L-Alanine + 2-Oxoglutarate <=> Pyruvate + L-Glutamate (R00258, EC 2.6.1.2). Catalysed by alanine-synthesizing transaminase: HICON_11890.
* Links 2-Oxoglutarate + L-Phenylalanine and L-Glutamate + Phenylpyruvate. L-Phenylalanine + 2-Oxoglutarate <=> Phenylpyruvate + L-Glutamate (R00694, EC 2.6.1.1). Catalysed by aspartate aminotransferase: HICON_00520.
* Links 2-Oxoglutarate + L-Tyrosine and L-Glutamate + 3-(4-Hydroxyphenyl)pyruvate. L-Tyrosine + 2-Oxoglutarate <=> 3-(4-Hydroxyphenyl)pyruvate + L-Glutamate (R00734, EC 2.6.1.1). Catalysed by aspartate aminotransferase: HICON_00520.
* 2-Oxoglutarate => Succinyl-CoA. 2-Oxoglutarate + CoA + NAD+ <=> Succinyl-CoA + CO2 + NADH + H+ (R08549, EC 1.2.1.105). Catalysed by 2-oxoglutarate dehydrogenase E1 component: HICON_14390; dihydrolipoyl dehydrogenase: HICON_14660; 2-oxoglutarate dehydrogenase E2 component (dihydrolipoamide succinyltransferase): HICON_14400.
* 2-Oxoadipate => Glutaryl-CoA. 2-Oxoadipate + CoA + NAD+ <=> Glutaryl-CoA + CO2 + NADH + H+ (R01933, EC 1.2.1.-). Catalysed by dihydrolipoyl dehydrogenase: HICON_14660; 2-oxoglutarate dehydrogenase E2 component (dihydrolipoamide succinyltransferase): HICON_14400.
* Pyruvate => Acetyl-CoA. Pyruvate + CoA + NAD+ <=> Acetyl-CoA + CO2 + NADH + H+ (R00209, EC 1.2.1.104). Catalysed by pyruvate dehydrogenase E1 component: HICON_14680; dihydrolipoyl dehydrogenase: HICON_14660; pyruvate dehydrogenase E2 component (dihydrolipoyllysine-residue acetyltransferase): HICON_14670.
* 3-Methyl-2-oxobutanoic acid => 2-Methylpropanoyl-CoA. 3-Methyl-2-oxobutanoic acid + CoA + NAD+ <=> 2-Methylpropanoyl-CoA + CO2 + NADH + H+ (R01210, EC 1.2.1.25). Catalysed by dihydrolipoyl dehydrogenase: HICON_14660.
* 2-Oxobutanoate <=> (S)-2-Aminobutanoate. (S)-2-Aminobutanoate + 2-Oxoglutarate <=> 2-Oxobutanoate + L-Glutamate (R10991, EC 2.6.1.42). Catalysed by branched-chain amino acid aminotransferase: HICON_01040.
* (S)-3-Methyl-2-oxopentanoic acid => (S)-2-Methylbutanoyl-CoA. (S)-3-Methyl-2-oxopentanoic acid + CoA + NAD+ <=> (S)-2-Methylbutanoyl-CoA + CO2 + NADH + H+ (R03171, EC 1.2.1.25). Catalysed by dihydrolipoyl dehydrogenase: HICON_14660.
* Oxaloacetate <=> L-Aspartate. L-Aspartate + 2-Oxoglutarate <=> Oxaloacetate + L-Glutamate (R00355, EC 2.6.1.1). Catalysed by aspartate aminotransferase: HICON_00520.
* alpha-Isopropylmalate => (2R,3S)-3-Isopropylmalate. (2R,3S)-3-Isopropylmalate <=> alpha-Isopropylmalate (R10170, EC 4.2.1.33). Catalysed by 3-isopropylmalate/(R)-2-methylmalate dehydratase large subunit: HICON_04120; 3-isopropylmalate/(R)-2-methylmalate dehydratase small subunit: HICON_04110.
* (2R,3S)-3-Isopropylmalate => 4-Methyl-2-oxopentanoate. (2R,3S)-3-Isopropylmalate + NAD+ <=> 4-Methyl-2-oxopentanoate + CO2 + NADH + H+ (R10052, EC 1.1.1.85). Catalysed by 3-isopropylmalate dehydrogenase: HICON_04130.
* 4-Methyl-2-oxopentanoate <=> L-Leucine. L-Leucine + 2-Oxoglutarate <=> 4-Methyl-2-oxopentanoate + L-Glutamate (R01090, EC 2.6.1.42). Catalysed by branched-chain amino acid aminotransferase: HICON_01040.
* 4-Methyl-2-oxopentanoate => 3-Methylbutanoyl-CoA. 4-Methyl-2-oxopentanoate + CoA + NAD+ <=> 3-Methylbutanoyl-CoA + CO2 + NADH + H+ (R01651, EC 1.2.1.25). Catalysed by dihydrolipoyl dehydrogenase: HICON_14660.
* 2-(2'-Methylthio)ethylmalic acid <=> 3-(2'-Methylthio)ethylmalic acid (R08620, EC 4.2.1.170). Catalysed by 3-isopropylmalate/(R)-2-methylmalate dehydratase large subunit: HICON_04120.
* Links 2-Oxo-5-methylthiopentanoic acid and Homomethionine. 2-Oxo-5-methylthiopentanoic acid + L-Amino acid <=> Homomethionine + 2-Oxo acid (R08622, EC 2.6.1.-). Catalysed by branched-chain amino acid aminotransferase: HICON_01040.
* 2-(3'-Methylthio)propylmalic acid <=> 3-(3'-Methylthio)propylmalic acid (R08624, EC 4.2.1.170). Catalysed by 3-isopropylmalate/(R)-2-methylmalate dehydratase large subunit: HICON_04120.
* Links 2-Oxo-6-methylthiohexanoic acid and Dihomomethionine. 2-Oxo-6-methylthiohexanoic acid + L-Amino acid <=> Dihomomethionine + 2-Oxo acid (R08626, EC 2.6.1.-). Catalysed by branched-chain amino acid aminotransferase: HICON_01040.
* 2-(4'-Methylthio)butylmalic acid <=> 3-(4'-Methylthio)butylmalic acid (R08628, EC 4.2.1.170). Catalysed by 3-isopropylmalate/(R)-2-methylmalate dehydratase large subunit: HICON_04120.
* 2-(5'-Methylthio)pentylmalic acid <=> 3-(5'-Methylthio)pentylmalic acid (R08634, EC 4.2.1.170). Catalysed by 3-isopropylmalate/(R)-2-methylmalate dehydratase large subunit: HICON_04120.
* 2-(6'-Methylthio)hexylmalic acid <=> 3-(6'-Methylthio)hexylmalic acid (R08641, EC 4.2.1.170). Catalysed by 3-isopropylmalate/(R)-2-methylmalate dehydratase large subunit: HICON_04120.
* 2-(7'-Methylthio)heptylmalic acid <=> 3-(7'-Methylthio)heptylmalic acid (R08645, EC 4.2.1.170). Catalysed by 3-isopropylmalate/(R)-2-methylmalate dehydratase large subunit: HICON_04120.

Modules complete in this genome:
* Valine/isoleucine biosynthesis, pyruvate => valine / 2-oxobutanoate => isoleucine (M00019)
* Citrate cycle, second carbon oxidation, 2-oxoglutarate => oxaloacetate (M00011)
* Leucine biosynthesis, 2-oxoisovalerate => 2-oxoisocaproate (M00432)
* Pyruvate oxidation, pyruvate => acetyl-CoA (M00307)
